Valine, leucine, and isoleucine metabolism in Comamonas testosteroni
Subsystem of Comamonas testosteroni S28 (Dengtongchu/Genome-metabolic-model), a genome-scale metabolic model of Comamonas testosteroni. It holds 25 reactions and 30 genes.
The model file names no subsystems; reactions are grouped by the subsystem or pathway that their identifiers have in BiGG, VMH, KEGG or MetaCyc, so a group may be only a fragment of its pathway.

1. 3-hydroxyisobutyryl-CoA hydrolase, EC 3.1.2.4
   (S)-3-Hydroxyisobutyryl-CoA + H2O → 3-Hydroxy-2-methylpropanoate + CoA + H+  (cytosol)
   Genes: NODE_14_length_138335_cov_53_712231_15

2. 3-hydroxyisobutyrate dehydrogenase, EC 1.1.1.35
   3-Hydroxy-2-methylpropanoate + NAD+ → H+ + (S)-Methylmalonate semialdehyde + NADH  (cytosol)
   Genes: NODE_4_length_520246_cov_54_183304_355

3. L 3 aminoisobutyrate transaminase
   L-Alanine + (S)-Methylmalonate semialdehyde ⇌ L-3-Amino-isobutanoate + Pyruvate  (cytosol)
   Genes: NODE_3_length_556837_cov_78_686159_345

4. 2-aceto-2-hydroxybutanoate synthase, EC 2.2.1.6
   2-Oxobutanoate + H+ + Pyruvate → (S)-2-Aceto-2-hydroxybutanoate + CO2  (cytosol)
   Genes: NODE_12_length_164244_cov_71_978562_102 or NODE_13_length_160692_cov_54_652718_95 or NODE_2_length_718763_cov_73_423519_513 or NODE_3_length_556837_cov_78_686159_445 or NODE_9_length_238300_cov_74_656013_120 or (NODE_13_length_160692_cov_54_652718_94 and NODE_13_length_160692_cov_54_652718_95)

5. Ketol-acid reductoisomerase (2-Acetolactate), EC 1.1.1.86
   (S)-2-Aceto-2-hydroxybutanoate + H+ + NADPH ⇌ (R)-2,3-Dihydroxy-3-methylpentanoate + NADP+  (cytosol)
   Genes: NODE_13_length_160692_cov_54_652718_93

6. Dihydroxy-acid dehydratase (2,3-dihydroxy-3-methylpentanoate), EC 4.2.1.9
   (R)-2,3-Dihydroxy-3-methylpentanoate → (S)-3-Methyl-2-oxopentanoate + H2O  (cytosol)
   Genes: NODE_1_length_785287_cov_50_781801_539 or NODE_8_length_334676_cov_62_136907_17

7. Isoleucine transaminase, EC 2.6.1.42
   2-Oxoglutarate + L-Isoleucine ⇌ (S)-3-Methyl-2-oxopentanoate + L-Glutamate  (cytosol)
   Genes: NODE_3_length_556837_cov_78_686159_144

8. Leucine transaminase, EC 2.6.1.42, 2.6.1.6, 2.6.1.67
   2-Oxoglutarate + L-Leucine ⇌ 4-Methyl-2-oxopentanoate + L-Glutamate  (cytosol)
   Genes: NODE_3_length_556837_cov_78_686159_144

9. Leucine transaminase (irreversible), EC 2.6.1.42, 2.6.1.6, 2.6.1.67
   4-Methyl-2-oxopentanoate + L-Glutamate → 2-Oxoglutarate + L-Leucine  (cytosol)
   Genes: NODE_10_length_219819_cov_66_103436_127

10. Valine transaminase, EC 2.6.1.42, 2.6.1.6
   2-Oxoglutarate + L-Valine ⇌ 3-Methyl-2-oxobutanoate + L-Glutamate  (cytosol)
   Genes: NODE_1_length_785287_cov_50_781801_615

11. 2-isopropylmalate synthase, EC 2.3.3.13
   3-Methyl-2-oxobutanoate + Acetyl-CoA + H2O → 3-Carboxy-3-hydroxy-4-methylpentanoate + CoA + H+  (cytosol)
   Genes: NODE_13_length_160692_cov_54_652718_90 or NODE_13_length_160692_cov_54_652718_91

12. 2-isopropylmalate hydratase, EC 4.2.1.33
   2-Isopropylmaleate + H2O ⇌ 3-Carboxy-3-hydroxy-4-methylpentanoate  (cytosol)
   Genes: NODE_6_length_353287_cov_68_520037_102 or (NODE_6_length_353287_cov_68_520037_101 and NODE_6_length_353287_cov_68_520037_102)

13. Valine-pyruvate aminotransferase, EC 2.6.1.66
   3-Methyl-2-oxobutanoate + L-Alanine ⇌ Pyruvate + L-Valine  (cytosol)
   Genes: NODE_8_length_334676_cov_62_136907_34 or NODE_9_length_238300_cov_74_656013_181

14. Acetolactate synthase, EC 2.2.1.6
   H+ + 2 Pyruvate → (S)-2-Acetolactate + CO2  (cytosol)
   Genes: NODE_12_length_164244_cov_71_978562_102 or NODE_13_length_160692_cov_54_652718_95 or NODE_2_length_718763_cov_73_423519_513 or NODE_3_length_556837_cov_78_686159_445 or NODE_9_length_238300_cov_74_656013_120 or (NODE_13_length_160692_cov_54_652718_94 and NODE_13_length_160692_cov_54_652718_95)

15. Ketol-acid reductoisomerase (2,3-dihydroxy-3-methylbutanoate), EC 1.1.1.383, 1.1.1.86
   (R)-2,3-Dihydroxy-3-methylbutanoate + NADP+ ⇌ (S)-2-Acetolactate + H+ + NADPH  (cytosol)
   Genes: NODE_13_length_160692_cov_54_652718_93

16. Acyl CoA dehydrogenase  isobutyryl CoA, EC 1.3.99.2
   2 Isobutyryl-CoA + O2 → 2 2-Methylprop-2-enoyl-CoA + 2 H2O  (cytosol)
   Genes: NODE_3_length_556837_cov_78_686159_102 or NODE_3_length_556837_cov_78_686159_462

17. Dihydroxy-acid dehydratase (2,3-dihydroxy-3-methylbutanoate), EC 4.2.1.9
   (R)-2,3-Dihydroxy-3-methylbutanoate → 3-Methyl-2-oxobutanoate + H2O  (cytosol)
   Genes: NODE_1_length_785287_cov_50_781801_539 or NODE_8_length_334676_cov_62_136907_17

18. 3-isopropylmalate dehydrogenase, EC 1.1.1.85
   3-Carboxy-2-hydroxy-4-methylpentanoate + NAD+ → 3-Carboxy-4-methyl-2-oxopentanoate + H+ + NADH  (cytosol)
   Genes: NODE_17_length_54169_cov_67_935602_22 or NODE_6_length_353287_cov_68_520037_100

19. 2-Oxo-4-methyl-3-carboxypentanoate decarboxylation, EC 1.1.1.85
   3-Carboxy-4-methyl-2-oxopentanoate + H+ → 4-Methyl-2-oxopentanoate + CO2  (cytosol)
   Genes: none (spontaneous)

20. 3-isopropylmalate dehydratase, EC 4.2.1.33
   3-Carboxy-2-hydroxy-4-methylpentanoate ⇌ 2-Isopropylmaleate + H2O  (cytosol)
   Genes: NODE_6_length_353287_cov_68_520037_102 or (NODE_6_length_353287_cov_68_520037_101 and NODE_6_length_353287_cov_68_520037_102)

21. Isovaleryl CoA synthetase
   3-Methylbutanoic acid + ATP + CoA → AMP + Isovaleryl-CoA + Diphosphate  (cytosol)
   Genes: NODE_18_length_46818_cov_69_839979_25

22. MB2CFO
   FAD + 2-methylbutanoyl-CoA → Trans-2-Methylbut-2-enoyl-CoA + FADH2 + 4 H+  (cytosol)
   Genes: NODE_3_length_556837_cov_78_686159_102 or NODE_3_length_556837_cov_78_686159_45

23. Methylmalonate semialdehyde dehydrogenase, EC 1.2.1.27
   2-Methyl-3-oxopropanoate + CoA + NAD+ → CO2 + NADH + Propanoyl-CoA  (cytosol)

24. L-threonine deaminase, EC 4.3.1.19
   L-Threonine → 2-Oxobutanoate + Ammonium  (cytosol)
   Genes: NODE_3_length_556837_cov_78_686159_193 or NODE_4_length_520246_cov_54_183304_173 or NODE_5_length_373865_cov_75_015959_197

25. Isoleucine biosynthesi step i
   2-Oxobutanoate + Hydroxy ethyl Thiamin diphosphate → (S)-2-Aceto-2-hydroxybutanoate + Thiamine diphosphate  (cytosol)
   Genes: NODE_13_length_160692_cov_54_652718_95

Genes: NODE_3_length_556837_cov_78_686159_345, NODE_14_length_138335_cov_53_712231_15, NODE_12_length_164244_cov_71_978562_102, NODE_13_length_160692_cov_54_652718_95, NODE_2_length_718763_cov_73_423519_513, NODE_3_length_556837_cov_78_686159_445, NODE_9_length_238300_cov_74_656013_120, NODE_13_length_160692_cov_54_652718_94, NODE_3_length_556837_cov_78_686159_102, NODE_3_length_556837_cov_78_686159_462, NODE_1_length_785287_cov_50_781801_539, NODE_8_length_334676_cov_62_136907_17, NODE_4_length_520246_cov_54_183304_355, NODE_3_length_556837_cov_78_686159_144, NODE_17_length_54169_cov_67_935602_22, NODE_6_length_353287_cov_68_520037_100, NODE_6_length_353287_cov_68_520037_102, NODE_6_length_353287_cov_68_520037_101, NODE_13_length_160692_cov_54_652718_90, NODE_13_length_160692_cov_54_652718_91, NODE_18_length_46818_cov_69_839979_25, NODE_13_length_160692_cov_54_652718_93, NODE_10_length_219819_cov_66_103436_127, NODE_3_length_556837_cov_78_686159_45, NODE_3_length_556837_cov_78_686159_193, NODE_4_length_520246_cov_54_183304_173, NODE_5_length_373865_cov_75_015959_197, NODE_1_length_785287_cov_50_781801_615, NODE_8_length_334676_cov_62_136907_34, NODE_9_length_238300_cov_74_656013_181